Pyrimidine metabolism in Lactobacillus delbrueckii subsp. lactis
Subsystem of Lactobacillus delbrueckii subsp. lactis strain CNRZ327 (Tjmoutinho/Lactobacillus), a genome-scale metabolic model of Lactobacillus delbrueckii subsp. lactis. It holds 40 reactions and 37 genes.
The model file names no subsystems; reactions are grouped by the subsystem or pathway that their identifiers have in BiGG, VMH, KEGG or MetaCyc, so a group may be only a fragment of its pathway.

1. ATP:CMP phosphotransferase, EC 2.7.4.14, 2.7.4.25
   ATP + CMP + H+ ⇌ ADP + CDP  (cytosol)
   Genes: 29397_._12_._peg_._966

2. ATP:dCMP phosphotransferase, EC 2.7.4.14, 2.7.4.25
   ATP + H+ + dCMP ⇌ ADP + dCDP  (cytosol)
   Genes: 29397_._12_._peg_._966

3. 2'-Deoxycytidine 5'-monophosphate phosphohydrolase, EC 3.1.3.-, 3.1.3.5
   H2O + dCMP → Phosphate + Deoxycytidine  (cytosol)
   Genes: 29397_._12_._peg_._1457

4. Deoxycytidine aminohydrolase, EC 3.5.4.14, 3.5.4.5
   H2O + H+ + Deoxycytidine → NH3 + Deoxyuridine  (cytosol)
   Genes: 29397_._12_._peg_._1335 or 29397_._12_._peg_._1503

5. ATP:deoxyuridine 5'-phosphotransferase, EC 2.7.1.21
   ATP + Deoxyuridine ⇌ ADP + H+ + dUMP  (cytosol)
   Genes: 29397_._12_._peg_._816

6. dCTP aminohydrolase (dUMP-forming), EC 3.5.4.30
   2 H2O + dCTP ⇌ PPi + NH3 + H+ + dUMP  (cytosol)
   Genes: 29397_._12_._peg_._1335

7. ATP:dUMP phosphotransferase, EC 2.7.4.4, 2.7.4.9
   ATP + H+ + dUMP ⇌ ADP + dUDP  (cytosol)
   Genes: 29397_._12_._peg_._1493

8. 2'-Deoxyuridine 5'-monophosphate phosphohydrolase, EC 3.1.3.5
   H2O + dUMP → Phosphate + Deoxyuridine  (cytosol)
   Genes: 29397_._12_._peg_._1457

9. 5,10-Methylenetetrahydrofolate:dUMP C-methyltransferase, EC 2.1.1.45
   5-10-Methylenetetrahydrofolate + dUMP → dTMP + Dihydrofolate  (cytosol)
   Genes: 29397_._12_._peg_._912

10. Thymidylate 5'-phosphohydrolase, EC 3.1.3.35, 3.1.3.5
   H2O + dTMP → Phosphate + Thymidine  (cytosol)
   Genes: 29397_._12_._peg_._1457

11. ATP:thymidine 5'-phosphotransferase, EC 2.7.1.21
   ATP + Thymidine ⇌ ADP + H+ + dTMP  (cytosol)
   Genes: 29397_._12_._peg_._816

12. ATP:dTMP phosphotransferase, EC 2.7.4.12, 2.7.4.13, 2.7.4.9
   ATP + H+ + dTMP ⇌ ADP + dTDP  (cytosol)
   Genes: 29397_._12_._peg_._1648

13. dCMP aminohydrolase, EC 3.5.4.12
   H2O + H+ + dCMP → NH3 + dUMP  (cytosol)
   Genes: 29397_._12_._peg_._435

14. Orotidine-5'-phosphate:diphosphate phospho-alpha-D-ribosyl-transferase, EC 2.4.2.10
   PRPP + Orotate → PPi + H+ + Orotidylic acid  (cytosol)
   Genes: 29397_._12_._peg_._1562 or 29397_._12_._peg_._1518

15. orotidine-5'-phosphate carboxy-lyase (UMP-forming), EC 4.1.1.23
   H+ + Orotidylic acid → CO2 + UMP  (cytosol)
   Genes: 29397_._12_._peg_._1561

16. Uridine 5'-monophosphate phosphohydrolase, EC 3.1.3.5
   H2O + UMP → Phosphate + Uridine  (cytosol)
   Genes: 29397_._12_._peg_._1457

17. Uridine:phosphate alpha-D-ribosyltransferase, EC 2.4.2.2, 2.4.2.3
   Phosphate + Uridine ⇌ Uracil + Ribose 1-phosphate  (cytosol)
   Genes: 29397_._12_._peg_._405 or 29397_._12_._peg_._406

18. uracil hydro-lyase (adding D-ribose 5-phosphate;pseudouridine-5'-phosphate-forming), EC 3.2.-.-, 4.2.1.70
   Uracil + ribose-5-phosphate → H2O + Pseudouridine 5'-phosphate  (cytosol)
   Genes: 29397_._12_._peg_._1131 and 29397_._12_._peg_._842 and 29397_._12_._peg_._963

19. UMP:diphosphate phospho-alpha-D-ribosyltransferase, EC 2.4.2.9
   Uracil + PRPP → PPi + H+ + UMP  (cytosol)
   Genes: 29397_._12_._peg_._1655 and 29397_._12_._peg_._820

20. GTP:uridine 5'-phosphotransferase, EC 2.7.1.48
   GTP + Uridine ⇌ GDP + H+ + UMP  (cytosol)
   Genes: 29397_._12_._peg_._633 or 29397_._12_._peg_._634

21. ATP:UMP phosphotransferase, EC 2.7.4.14, 2.7.4.22, 2.7.4.4
   ATP + H+ + UMP ⇌ ADP + UDP  (cytosol)
   Genes: 29397_._12_._peg_._510 or 29397_._12_._peg_._1493

22. ATP:uridine 5'-phosphotransferase, EC 2.7.1.48
   ATP + Uridine ⇌ ADP + H+ + UMP  (cytosol)
   Genes: 29397_._12_._peg_._633 or 29397_._12_._peg_._634

23. ITP:uridine 5'-phosphotransferase, EC 2.7.1.48
   ITP + Uridine ⇌ H+ + IDP + UMP  (cytosol)
   Genes: 29397_._12_._peg_._633 or 29397_._12_._peg_._634

24. ITP:cytidine 5'-phosphotransferase, EC 2.7.1.48
   ITP + Cytidine ⇌ CMP + H+ + IDP  (cytosol)
   Genes: 29397_._12_._peg_._966

25. (S)-Dihydroorotate amidohydrolase, EC 3.5.2.3
   H2O + S-Dihydroorotate ⇌ H+ + N-Carbamoyl-L-aspartate  (cytosol)
   Genes: 29397_._12_._peg_._1150

26. 2',3'-Cyclic CMP 3'-nucleotidohydrolase, EC 3.1.4.16
   H2O + 2',3'-Cyclic CMP → H+ + 3'-CMP  (cytosol)
   Genes: 29397_._12_._peg_._941

27. Cytidine-5'-monophosphate phosphohydrolase, EC 3.1.3.5, 3.1.3.91
   H2O + CMP → Phosphate + Cytidine  (cytosol)
   Genes: 29397_._12_._peg_._1457

28. GTP:cytidine 5'-phosphotransferase, EC 2.7.1.-, 2.7.1.48
   GTP + Cytidine ⇌ GDP + CMP + H+  (cytosol)
   Genes: 29397_._12_._peg_._633 or 29397_._12_._peg_._634

29. ATP:cytidine 5'-phosphotransferase, EC 2.7.1.-, 2.7.1.213, 2.7.1.48
   ATP + Cytidine ⇌ ADP + CMP + H+  (cytosol)
   Genes: 29397_._12_._peg_._633 or 29397_._12_._peg_._634

30. UTP:cytidine 5'-phosphotransferase, EC 2.7.1.48
   UTP + Cytidine ⇌ UDP + CMP + H+  (cytosol)
   Genes: 29397_._12_._peg_._633 or 29397_._12_._peg_._634

31. Cytidine aminohydrolase, EC 3.5.4.5
   H2O + H+ + Cytidine → NH3 + Uridine  (cytosol)
   Genes: 29397_._12_._peg_._1335 or 29397_._12_._peg_._1503

32. 2',3'-Cyclic UMP 3'-nucleotidohydrolase, EC 3.1.4.16
   H2O + 2',3'-Cyclic UMP → H+ + 3'-UMP  (cytosol)
   Genes: 29397_._12_._peg_._941

33. UTP:L-glutamine amido-ligase (ADP-forming), EC 6.3.4.2
   H2O + ATP + L-Glutamine + UTP → ADP + Phosphate + L-Glutamate + CTP + 2 H+  (cytosol)
   Genes: 29397_._12_._peg_._451 or 29397_._12_._peg_._985

34. 2'-Deoxyuridine 5'-triphosphate:oxydized-thioredoxin 2'-oxidoreductase, EC 1.17.4.2
   CTP + trdrd → H2O + dCTP + trdox  (cytosol)
   Genes: 29397_._12_._peg_._305

35. NADPH:oxidized-thioredoxin oxidoreductase, EC 1.6.4.5, 1.8.1.9
   NADPH + H+ + trdox ⇌ NADP + trdrd  (cytosol)
   Genes: 29397_._12_._peg_._1603 or 29397_._12_._peg_._741

36. 2'-Deoxyuridine 5'-triphosphate:oxydized-thioredoxin 2'-oxidoreductase, EC 1.17.4.2
   UTP + trdrd → H2O + dUTP + trdox  (cytosol)
   Genes: 29397_._12_._peg_._305

37. dUTP nucleotidohydrolase, EC 3.6.1.19, 3.6.1.23
   H2O + dUTP → PPi + 2 H+ + dUMP  (cytosol)
   Genes: 29397_._12_._peg_._1724 or 29397_._12_._peg_._713

38. UTP:ammonia ligase(ADP-forming), EC 6.3.4.2
   ATP + NH3 + UTP ⇌ ADP + Phosphate + CTP + 2 H+  (cytosol)
   Genes: 29397_._12_._peg_._451 or 29397_._12_._peg_._985

39. hydrogen-carbonate:L-glutamine amido-ligase (ADP-forming, carbamate-phosphorylating), EC 6.3.5.5
   H2O + 2 ATP + L-Glutamine + H2CO3 → 2 ADP + Phosphate + L-Glutamate + 2 H+ + Carbamoylphosphate  (cytosol)
   Genes: (29397_._12_._peg_._1132 or 29397_._12_._peg_._1186) and (29397_._12_._peg_._1133 or 29397_._12_._peg_._1185 or 29397_._12_._peg_._566)

40. Carbamoyl-phosphate:L-aspartate carbamoyltransferase, EC 2.1.3.2
   L-Aspartate + Carbamoylphosphate → Phosphate + H+ + N-Carbamoyl-L-aspartate  (cytosol)
   Genes: 29397_._12_._peg_._1149

Genes: 29397_._12_._peg_._966, 29397_._12_._peg_._1457, 29397_._12_._peg_._305, 29397_._12_._peg_._1561, 29397_._12_._peg_._435, 29397_._12_._peg_._1562, 29397_._12_._peg_._1518, 29397_._12_._peg_._1150, 29397_._12_._peg_._633, 29397_._12_._peg_._634, 29397_._12_._peg_._941, 29397_._12_._peg_._816, 29397_._12_._peg_._1131, 29397_._12_._peg_._842, 29397_._12_._peg_._963, 29397_._12_._peg_._1655, 29397_._12_._peg_._820, 29397_._12_._peg_._451, 29397_._12_._peg_._985, 29397_._12_._peg_._1149, 29397_._12_._peg_._1132, 29397_._12_._peg_._1186, 29397_._12_._peg_._1133, 29397_._12_._peg_._1185, 29397_._12_._peg_._566, 29397_._12_._peg_._1335, 29397_._12_._peg_._405, 29397_._12_._peg_._406, 29397_._12_._peg_._1493, 29397_._12_._peg_._1503, 29397_._12_._peg_._510, 29397_._12_._peg_._1724, 29397_._12_._peg_._713, 29397_._12_._peg_._1648, 29397_._12_._peg_._1603, 29397_._12_._peg_._741, 29397_._12_._peg_._912